Tryptophan metabolism - Pseudonocardia sp. DSM 110487
KEGG pathway psds00380
Organism: Pseudonocardia sp. DSM 110487 (Prokaryotes > Bacteria > Actinomycetota > Pseudonocardia)
Projected from a reference pathway through KEGG orthologs, so not all of it need apply to this organism.
Only part of this genome's gene assignments is listed here.
Class: Metabolism > Amino acid metabolism

Tryptophan metabolism, tryptophan => kynurenine => 2-aminomuconate (module M00038, partly present)
1) L-Tryptophan => L-Formylkynurenine. L-Tryptophan + Oxygen <=> L-Formylkynurenine (R00678, EC 1.13.11.11). Catalysed by tryptophan 2,3-dioxygenase: K1T35_07255.
2) L-Formylkynurenine => L-Kynurenine. L-Formylkynurenine + H2O <=> Formate + L-Kynurenine (R01959, EC 3.5.1.9). Catalysed by arylformamidase: K1T35_21155.
3) L-Kynurenine => 3-Hydroxy-L-kynurenine. Reaction R01960.
4) 3-Hydroxy-L-kynurenine => 3-Hydroxyanthranilate. 3-Hydroxy-L-kynurenine + H2O <=> 3-Hydroxyanthranilate + L-Alanine (R02668, EC 3.7.1.3). Catalysed by kynureninase: K1T35_07250.
5) 3-Hydroxyanthranilate => 2-Amino-3-carboxymuconate semialdehyde. Reaction R02665.
6) 2-Amino-3-carboxymuconate semialdehyde => 2-Aminomuconate semialdehyde. 2-Amino-3-carboxymuconate semialdehyde <=> 2-Aminomuconate semialdehyde + CO2 (R04323, EC 4.1.1.45). Catalysed by aminocarboxymuconate-semialdehyde decarboxylase: K1T35_21530, K1T35_23165.
7) 2-Aminomuconate semialdehyde => 2-Aminomuconate. Reaction R03889.

Further reactions
3-Hydroxyanthranilate => Cinnavalininate. 2 3-Hydroxyanthranilate + 4 Oxygen <=> Cinnavalininate + 2 Superoxide + 2 Hydrogen peroxide + 2 H+ (R02670, EC 1.11.1.21). Catalysed by catalase-peroxidase: katG (K1T35_06145), katG (K1T35_19940), katG (K1T35_29265).
Indole-3-acetaldehyde => Indole-3-acetate. Indole-3-acetaldehyde + NAD+ + H2O <=> Indole-3-acetate + NADH + H+ (R02678, EC 1.2.1.3). Catalysed by aldehyde dehydrogenase (NAD+): K1T35_06420, K1T35_18665, K1T35_21495, K1T35_28455, K1T35_28860, K1T35_34905, K1T35_35380, K1T35_42310.
(Indol-3-yl)acetamide => Indole-3-acetate. (Indol-3-yl)acetamide + H2O <=> Indole-3-acetate + Ammonia (R03096, EC 3.5.1.4). Catalysed by amidase: K1T35_08125, K1T35_18910, K1T35_23265, K1T35_24090, K1T35_24230, K1T35_29955.
3-Indoleacetonitrile => Indole-3-acetate. 3-Indoleacetonitrile + 2 H2O <=> Indole-3-acetate + Ammonia (R03093, EC 3.5.5.1). Catalysed by nitrilase: K1T35_06035.
3-Indoleacetonitrile => (Indol-3-yl)acetamide. (Indol-3-yl)acetamide <=> 3-Indoleacetonitrile + H2O (R04020, EC 4.2.1.84). Catalysed by nitrile hydratase subunit alpha: K1T35_28650.
L-Formylkynurenine => Formylanthranilate. L-Formylkynurenine + H2O <=> Formylanthranilate + L-Alanine (R03936, EC 3.7.1.3). Catalysed by kynureninase: K1T35_07250.
Formylanthranilate => Anthranilate. Formylanthranilate + H2O <=> Formate + Anthranilate (R00988, EC 3.5.1.9). Catalysed by arylformamidase: K1T35_21155.
L-Kynurenine => Anthranilate. L-Kynurenine + H2O <=> Anthranilate + L-Alanine (R00987, EC 3.7.1.3). Catalysed by kynureninase: K1T35_07250.
2-Oxoadipate => Glutaryl-CoA. 2-Oxoadipate + CoA + NAD+ <=> Glutaryl-CoA + CO2 + NADH + H+ (R01933, EC 1.2.1.-). Catalysed by dihydrolipoyl dehydrogenase: lpdA (K1T35_17835), lpdA (K1T35_24235), lpdA (K1T35_29380).
Crotonoyl-CoA => (S)-3-Hydroxybutanoyl-CoA. (S)-3-Hydroxybutanoyl-CoA <=> Crotonoyl-CoA + H2O (R03026, EC 4.2.1.17). Catalysed by enoyl-CoA hydratase: K1T35_40390, K1T35_43910; 3-hydroxyacyl-CoA dehydrogenase / enoyl-CoA hydratase / 3-hydroxybutyryl-CoA epimerase: K1T35_03595.
(S)-3-Hydroxybutanoyl-CoA => Acetoacetyl-CoA. (S)-3-Hydroxybutanoyl-CoA + NAD+ <=> Acetoacetyl-CoA + NADH + H+ (R01975, EC 1.1.1.35). Catalysed by 3-hydroxyacyl-CoA dehydrogenase / enoyl-CoA hydratase / 3-hydroxybutyryl-CoA epimerase: K1T35_03595.
Acetoacetyl-CoA => Acetyl-CoA. 2 Acetyl-CoA <=> CoA + Acetoacetyl-CoA (R00238, EC 2.3.1.9). Catalysed by acetyl-CoA C-acetyltransferase: K1T35_03590, K1T35_04845, K1T35_06360, K1T35_17825, K1T35_40620, K1T35_45755, K1T35_45880.
5-Hydroxy-N-formylkynurenine => 5-Hydroxykynurenine. 5-Hydroxy-N-formylkynurenine + H2O <=> 5-Hydroxykynurenine + Formate (R04911, EC 3.5.1.9). Catalysed by arylformamidase: K1T35_21155.
5-Hydroxyindoleacetaldehyde => 5-Hydroxyindoleacetate. 5-Hydroxyindoleacetaldehyde + NAD+ + H2O <=> 5-Hydroxyindoleacetate + H+ + NADH (R04903, EC 1.2.1.3). Catalysed by aldehyde dehydrogenase (NAD+): K1T35_06420, K1T35_18665, K1T35_21495, K1T35_28455, K1T35_28860, K1T35_34905, K1T35_35380, K1T35_42310.
Melatonin => 6-Hydroxymelatonin. Melatonin + [Reduced NADPH---hemoprotein reductase] + Oxygen <=> 6-Hydroxymelatonin + [Oxidized NADPH---hemoprotein reductase] + H2O (R03629, EC 1.14.14.1). Catalysed by cytochrome P450 / NADPH-cytochrome P450 reductase: K1T35_09350, K1T35_27250.
